# Cardiolipin Biosynthesis CL(i-15:0/i-16:0/i-19:0/i-22:0) (PW545915)

Organism: Mus musculus
Category: Metabolic
Propagated by homology from PW466278

## Description
Cardiolipin (CL) is an important component of the inner mitochondrial membrane where it constitutes about 20% of the total lipid composition. It is essential for the optimal function of numerous enzymes that are involved in mitochondrial energy metabolism (Wikipedia). Cardiolipin biosynthesis occurs mainly in the mitochondria, but there also exists an alternative synthesis route for CDP-diacylglycerol that takes place in the endoplasmic reticulum. This second route may supplement this pathway. All membrane-localized enzymes are coloured dark green in the image. First, dihydroxyacetone phosphate (or glycerone phosphate) from glycolysis is used by the cytosolic enzyme glycerol-3-phosphate dehydrogenase [NAD(+)] to synthesize sn-glycerol 3-phosphate. Second, the mitochondrial outer membrane enzyme glycerol-3-phosphate acyltransferase esterifies an acyl-group to the sn-1 position of sn-glycerol 3-phosphate to form 1-acyl-sn-glycerol 3-phosphate (lysophosphatidic acid or LPA). Third, the enzyme 1-acyl-sn-glycerol-3-phosphate acyltransferase converts LPA into phosphatidic acid (PA or 1,2-diacyl-sn-glycerol 3-phosphate) by esterifying an acyl-group to the sn-2 position of the glycerol backbone. PA is then transferred to the inner mitochondrial membrane to continue cardiolipin synthesis. Fourth, magnesium-dependent phosphatidate cytidylyltransferase catalyzes the conversion of PA into CDP-diacylglycerol. Fifth, CDP-diacylglycerol--glycerol-3-phosphate 3-phosphatidyltransferase synthesizes phosphatidylglycerophosphate (PGP). Sixth, phosphatidylglycerophosphatase and protein-tyrosine phosphatase dephosphorylates PGP to form phosphatidylglycerol (PG). Last, cardiolipin synthase catalyzes the synthesis of cardiolipin by transferring a phosphatidyl group from a second CDP-diacylglycerol to PG. It requires a divalent metal cation cofactor.

## Proteins
Glycerol-3-phosphate dehydrogenase [NAD(+)], cytoplasmic (Gpd1, P13707); Glycerol-3-phosphate dehydrogenase [NAD(+)], cytoplasmic (Gpd1, Q5DTS5); 1-Acyl-sn-glycerol-3-phosphate acyltransferase epsilon (Agpat5, Q9D1E8); 1-acyl-sn-glycerol-3-phosphate acyltransferase epsilon (Agpat5, Q8CGN6); Phosphatidate cytidylyltransferase 2 (Cds2, Q99L43); Phosphatidate cytidylyltransferase 2 (Cds2, Q6NSU1); CDP-diacylglycerol--glycerol-3-phosphate 3-phosphatidyltransferase, mitochondrial (Pgs1, Q8BHF7); CDP-diacylglycerol--glycerol-3-phosphate 3-phosphatidyltransferase, mitochondrial (Pgs1, Q8R4R7); Phosphatidylglycerophosphatase and protein-tyrosine phosphatase 1 (Ptpmt1, Q66GT5); Phosphatidylglycerophosphatase and protein-tyrosine phosphatase 1 (Ptpmt1, Q9D622); Glycerol-3-phosphate acyltransferase; Cardiolipin synthase

## Genes in the diagram
Gpam, Crls1

## Metabolites
CDP-DG(i-15:0/i-16:0); CDP-DG(i-19:0/i-22:0); Coenzyme A; Cytidine monophosphate; Cytidine triphosphate; Dihydroxyacetone phosphate; Glycerol 3-phosphate; Hydrogen Ion; Isohexadecanoyl-CoA; Isopentadecanoyl-CoA; LysoPA(i-15:0/0:0); NAD; NADH; PG(16:0/16:0); Phosphate; Pyrophosphate; Water

## Reactions among these elements
1. Dihydroxyacetone phosphate + NADH => Glycerol 3-phosphate + NAD; enzyme: Glycerol-3-phosphate dehydrogenase [NAD(+)], cytoplasmic (Gpd1)
2. Isopentadecanoyl-CoA + Glycerol 3-phosphate => Coenzyme A + LysoPA(i-15:0/0:0); enzyme: Glycerol-3-phosphate acyltransferase